R. opacus model A (LBLQMM/RhodococcusGSM): Valine, leucine, and isoleucine metabolism
Organism: an organism or community that the file does not name
20 reactions and 33 genes.
The model file names no subsystems; reactions are grouped by the subsystem or pathway that their identifiers have in BiGG, VMH, KEGG or MetaCyc, so a group may be only a fragment of its pathway.

1. 3-hydroxyisobutyryl-CoA hydrolase, EC 3.1.2.4
   H2O + (S)-3-Hydroxyisobutyryl-CoA => Coenzyme A + H+ + 3-Hydroxy-2-methylpropanoate  (cytosol)
   Genes: WP_005239921.1 or WP_005241234.1

2. 3-hydroxyisobutyrate dehydrogenase, EC 1.1.1.35
   Nicotinamide adenine dinucleotide + 3-Hydroxy-2-methylpropanoate => H+ + Nicotinamide adenine dinucleotide - reduced + (S)-Methylmalonate semialdehyde  (cytosol)
   Genes: WP_005249801.1 or WP_005252877.1

3. Acetolactate synthase, EC 2.2.1.6
   H+ + 2 Pyruvate => (S)-2-Acetolactate + CO2  (cytosol)
   Genes: WP_005240383.1 or WP_005244751.1 or WP_005244775.1 or WP_005249200.1 or WP_025433810.1 or WP_037181410.1 or WP_037181780.1 or WP_080578309.1 or (WP_005240381.1 and WP_005240383.1) or (WP_005240383.1 and WP_080578309.1)

4. Acyl CoA dehydrogenase  isobutyryl CoA, EC 1.3.99.2
   O2 + 2 Isobutyryl-CoA => 2 H2O + 2 2-Methylprop-2-enoyl-CoA  (cytosol)
   Genes: WP_005239548.1 or WP_005250612.1

5. Dihydroxy-acid dehydratase (2,3-dihydroxy-3-methylbutanoate), EC 4.2.1.9
   (R)-2,3-Dihydroxy-3-methylbutanoate => 3-Methyl-2-oxobutanoate + H2O  (cytosol)
   Genes: WP_005239148.1 or WP_005240376.1 or WP_009478121.1 or WP_025433531.1

6. 2-isopropylmalate synthase, EC 2.3.3.13
   3-Methyl-2-oxobutanoate + Acetyl-CoA + H2O => 3-Carboxy-3-hydroxy-4-methylpentanoate + Coenzyme A + H+  (cytosol)
   Genes: WP_005238486.1 or WP_005243769.1 or WP_005248627.1

7. 2-isopropylmalate hydratase, EC 4.2.1.33
   2-Isopropylmaleate + H2O <=> 3-Carboxy-3-hydroxy-4-methylpentanoate  (cytosol)
   Genes: WP_005237932.1 or (WP_005240402.1 and WP_025432333.1)

8. Valine dehydrogenase, EC 1.4.1.23, 1.4.1.9
   H2O + Nicotinamide adenine dinucleotide + L-Valine <=> 3-Methyl-2-oxobutanoate + H+ + Nicotinamide adenine dinucleotide - reduced + Ammonium  (cytosol)
   Genes: WP_005252725.1

9. Valine transaminase, EC 2.6.1.42, 2.6.1.6
   2-Oxoglutarate + L-Valine <=> 3-Methyl-2-oxobutanoate + L-Glutamate  (cytosol)
   Genes: WP_005247732.1 or WP_005250481.1

10. Isoleucine transaminase, EC 2.6.1.42
   2-Oxoglutarate + L-Isoleucine <=> (S)-3-Methyl-2-oxopentanoate + L-Glutamate  (cytosol)
   Genes: WP_005247732.1 or WP_005250481.1

11. Leucine transaminase, EC 2.6.1.42, 2.6.1.6, 2.6.1.67
   2-Oxoglutarate + L-Leucine <=> 4-Methyl-2-oxopentanoate + L-Glutamate  (cytosol)
   Genes: WP_005247732.1

12. Leucine transaminase (irreversible), EC 2.6.1.42, 2.6.1.6, 2.6.1.67
   4-Methyl-2-oxopentanoate + L-Glutamate => 2-Oxoglutarate + L-Leucine  (cytosol)
   Genes: WP_005250481.1

13. L leucine dehydrogenase, EC 1.4.1.9
   H2O + L-Leucine + Nicotinamide adenine dinucleotide <=> 4-Methyl-2-oxopentanoate + H+ + Nicotinamide adenine dinucleotide - reduced + Ammonium  (cytosol)
   Genes: WP_005252725.1

14. 3-isopropylmalate dehydrogenase, EC 1.1.1.85
   3-Carboxy-2-hydroxy-4-methylpentanoate + Nicotinamide adenine dinucleotide => 3-Carboxy-4-methyl-2-oxopentanoate + H+ + Nicotinamide adenine dinucleotide - reduced  (cytosol)
   Genes: WP_005240388.1

15. 2-Oxo-4-methyl-3-carboxypentanoate decarboxylation, EC 1.1.1.85
   3-Carboxy-4-methyl-2-oxopentanoate + H+ => 4-Methyl-2-oxopentanoate + CO2  (cytosol)
   Genes: none (spontaneous)

16. 3-isopropylmalate dehydratase, EC 4.2.1.33
   3-Carboxy-2-hydroxy-4-methylpentanoate <=> 2-Isopropylmaleate + H2O  (cytosol)
   Genes: WP_005237932.1 or (WP_005240402.1 and WP_025432333.1)

17. L-threonine deaminase, EC 4.3.1.19
   L-Threonine => 2-Oxobutanoate + Ammonium  (cytosol)
   Genes: WP_005238975.1 or WP_005252157.1 or WP_025432865.1

18. 2-aceto-2-hydroxybutanoate synthase, EC 2.2.1.6
   2-Oxobutanoate + H+ + Pyruvate => (S)-2-Aceto-2-hydroxybutanoate + CO2  (cytosol)
   Genes: WP_005244751.1 or WP_005244775.1 or WP_005249200.1 or WP_025433810.1 or WP_037181410.1 or WP_080578309.1

19. Ketol-acid reductoisomerase (2-Acetolactate), EC 1.1.1.86
   (S)-2-Aceto-2-hydroxybutanoate + H+ + Nicotinamide adenine dinucleotide phosphate - reduced <=> (R)-2,3-Dihydroxy-3-methylpentanoate + Nicotinamide adenine dinucleotide phosphate  (cytosol)
   Genes: WP_005247029.1

20. Dihydroxy-acid dehydratase (2,3-dihydroxy-3-methylpentanoate), EC 4.2.1.9
   (R)-2,3-Dihydroxy-3-methylpentanoate => (S)-3-Methyl-2-oxopentanoate + H2O  (cytosol)
   Genes: WP_005239148.1 or WP_005240376.1 or WP_025433531.1